28141.1048 (emmamglass/ProbioticsAndWomensHealth), a genome-scale metabolic model of Cronobacter sakazakii: subsystems with one or two reactions
The model file names no subsystems; reactions are grouped by the subsystem or pathway that their identifiers have in BiGG, VMH, KEGG or MetaCyc, so a group may be only a fragment of its pathway.
The model names genes by KEGG entries, such as vir:X953_15095. These are probably homologs, not this organism's own genes.

1. Estrone 3-sulfate sulfohydrolase, EC 3.1.6.1, 3.1.6.2
   Estrone 3-sulfate + H2O -> Estrone + Sulfate + H+  (cytosol)
   Genes: vir:X953_15095 or moc:BB934_10175 or pcay:FRD00_07775 or gim:F1728_19830
Subsystem: Steroid hormone biosynthesis

1. ATP:molybdopterin adenylyltransferase, EC 2.7.7.75
   Molybdopterin + ATP <-> 5'-O-{[({[(5aR,8R,9aR)-2-amino-4-oxo-6-sulfanyl-7-sulfido-3,5,5a,8,9a,10-hexahydro-4H-pyrano[3,2-g]pteridin-8-yl]methoxy}phosphinato)oxy]phosphinato}adenosine + PPi  (cytosol)
   Genes: rpne:NCTC8284_03738 or esa:ESA_02562 or esa:ESA_03329
2. Adenylyl-Molybdopterin:Molybdate Molybdate Transferase (Amp-Forming), EC 2.10.1.1
   Molybdate + 5'-O-{[({[(5aR,8R,9aR)-2-amino-4-oxo-6-sulfanyl-7-sulfido-3,5,5a,8,9a,10-hexahydro-4H-pyrano[3,2-g]pteridin-8-yl]methoxy}phosphinato)oxy]phosphinato}adenosine + H+ <-> Mo-molybdopterin + AMP + H2O  (cytosol)
   Genes: csj:CSK29544_03814 or ssal:SPISAL_00235 or aai:AARI_04680 or iva:Isova_2221 or asa:ASA_3090 or asr:WL1483_2535
Subsystem: molybdenum cofactor biosynthesis

1. 2-Oxoglutarate dehydrogenase complex, EC 1.2.1.M9, 1.2.4.2, 1.8.1.4
   CoA + NAD + 2-Oxoglutarate <-> Succinyl-CoA + NADH + CO2  (cytosol)
   Genes: esa:ESA_02621 or esa:ESA_03220 or esa:ESA_02622
Subsystem: superpathway of cytosolic glycolysis (plants), pyruvate dehydrogenase and TCA cycle

1. Alcohol:Nad+ Oxidoreductase, EC 1.1.1.1
   (2-Naphthyl)methanol + NAD <-> 2-Naphthaldehyde + NADH + H+  (cytosol)
   Genes: trb:HB776_05105 or ctu:CTU_01530 or scl:sce0475 or acac:EYQ97_13520 or ret:RHE_PC00106 or reh:H16_B1699 or myv:G155_19095 or hya:HY04AAS1_1631 or csk:ES15_3786 or esa:ESA_01539 or csj:CSK29544_02938 or esa:ESA_01709
2. 1-Hydroxymethylnaphthalene:Nad+ Oxidoreductase, EC 1.1.1.1
   1-Naphthalenemethanol + NAD <-> 1-Naphthaldehyde + NADH + H+  (cytosol)
   Genes: trb:HB776_05105 or ctu:CTU_01530 or scl:sce0475 or acac:EYQ97_13520 or ret:RHE_PC00106 or reh:H16_B1699 or myv:G155_19095 or hya:HY04AAS1_1631 or csk:ES15_3786 or esa:ESA_01539 or csj:CSK29544_02938 or esa:ESA_01709
Subsystem: Naphthalene degradation

1. Retinol Dehydrogenase, EC 1.1.1.1, 1.1.1.105
   Retinol + NAD <-> Retinal + NADH + H+  (cytosol)
   Genes: trb:HB776_05105 or ctu:CTU_01530 or scl:sce0475 or acac:EYQ97_13520 or ret:RHE_PC00106 or reh:H16_B1699 or myv:G155_19095 or hya:HY04AAS1_1631 or paru:CYR75_05220 or csj:CSK29544_02938 or esa:ESA_01709
Subsystem: Retinol metabolism

1. Atp:3'-Dephospho-Coa 5-Triphosphoribosyltransferase, EC 2.4.2.52, 2.7.8.25
   Dephospho-CoA + ATP <-> 2'-(5''-triphosphoribosyl)-3'-dephospho-CoA + Adenine  (cytosol)
   Genes: auh:AWM75_07060 or cso:CLS_26930 or csk:ES15_0602
Subsystem: citrate lyase activation

1. O3-Acetyl-L-serine acetate-lyase (adding hydrogen sulfide), EC 2.5.1.47
   Selenide + O-Acetyl-L-serine <-> Selenocysteine + Acetate  (cytosol)
   Genes: esa:ESA_00831 or csz:CSSP291_13545 or hsi:BOX17_00680 or pfla:Pflav_073950 or thap:FNC98_15825
Subsystem: superpathway of seleno-compound metabolism

1. ALAR, EC 5.1.1.1
   L-Alanine <-> D-Alanine  (cytosol)
   Genes: rrs:RoseRS_2559 or csj:CSK29544_02773 or csj:CSK29544_01380
2. ALAALAr, EC 6.3.2.4
   2 D-Alanine + ATP -> Ala-Ala + ADP + Phosphate + H+  (cytosol)
   Genes: gme:Gmet_0415 or csj:CSK29544_00178 or csj:CSK29544_04199 or mbg:BN140_1773
Subsystem: D-Alanine metabolism

1. clavulanate:NADP+ oxidoreductase
   Clavulanate-9-aldehyde + NADPH + H+ <-> Clavulanate + NADP  (cytosol)
   Genes: svi:Svir_33490
Subsystem: Clavulanic acid biosynthesis

1. GDPmannose:dolichyl-phosphate O-beta-D-mannosyltransferase, EC 2.4.1.83
   Dolichyl phosphate + H+ + GDP-mannose <-> Dolichyl phosphate D-mannose + GDP  (cytosol)
   Genes: ndv:NDEV_0447 or sof:NCTC11214_04792
Subsystem: N-Glycan biosynthesis

1. D-Arabinose-5-Phosphate Aldose-Ketose-Isomerase, EC 5.3.1.13
   D-Ribulose5-phosphate <-> D-Arabinose5-phosphate  (cytosol)
   Genes: csk:ES15_3541
Subsystem: superpathway of (Kdo)2-lipid A biosynthesis

1. N-cyclohexylformamide hydro-lyase, EC 4.2.1.103
   N-Cyclohexylformamide + H+ <-> Cyclohexyl isocyanide + H2O  (cytosol)
   Genes: htr:EPV75_06285 or roa:Pd630_LPD01650 or tgr:Tgr7_1680
2. epsilon-Caprolactone lactonohydrolase, EC 3.1.1.-, 3.1.1.17
   2-Oxepanone + H2O -> 6-Hydroxyhexanoate + H+  (cytosol)
   Genes: lmoi:VV02_08280 or mut:GVT53_12970 or lmoi:VV02_16325 or csj:CSK29544_03486 or kphy:AOZ06_24390 or palg:HFP57_06675
Subsystem: Caprolactam degradation

1. FMNH2:NAD+ oxidoreductase, EC 1.5.1.-, 1.5.1.29, 1.5.1.39
   NAD + FMNH2 <-> NADH + FMN + H+  (cytosol)
   Genes: esa:ESA_03717 or ag:BAE07058
2. FMN reductase, EC 1.5.1.-, 1.5.1.29, 1.5.1.38
   NADPH + FMN + H+ <-> NADP + FMNH2  (cytosol)
   Genes: ag:BAE07058 or esa:ESA_02403
Subsystem: Butirosin and neomycin biosynthesis

1. Benzoyl-Coa,Nadph:Oxygen Oxidoreductase (2,3-Hydroxylating), EC 1.14.12.21, 1.14.13.208
   Benzoyl-CoA + NADPH + O2 + H+ -> 2,3-Dihydro-2,3-dihydroxybenzoyl-CoA + H2O + NADP  (cytosol)
   Genes: bbt:BBta_6638
Subsystem: benzoyl-CoA degradation I (aerobic)

1. dTDP-4-amino-4,6-dideoxy-D-glucose:2-oxoglutarate aminotransferase, EC 2.6.1.33
   dTDP-4-amino-4,6-dideoxy-D-glucose + 2-Oxoglutarate <-> dTDP-4-oxo-6-deoxy-D-glucose + L-Glutamate  (cytosol)
   Genes: shw:Sputw3181_1468
Subsystem: Polyketide sugar unit biosynthesis

1. Itaconate--CoA ligase (ADP-forming), EC 6.2.1.5
   Itaconate + ATP + CoA <-> Itaconyl-CoA + ADP + Phosphate  (cytosol)
   Genes: esa:ESA_02619 or esa:ESA_02620
Subsystem: C5-Branched dibasic acid metabolism

1. Phosphoenolpyruvate:glycerone phosphotransferase, EC 2.7.1.121
   Glycerone + Phosphoenolpyruvate -> Pyruvate + Glycerone-phosphate  (cytosol)
   Genes: rain:Rai3103_04585 or frp:AX769_12110
Subsystem: glycerol degradation V

1. Pyruvate Dehydrogenase, EC 1.2.1.-, 1.2.1.M10, 1.2.4.1
   NAD + CoA + Pyruvate <-> NADH + CO2 + Acetyl-CoA  (cytosol)
   Genes: csj:CSK29544_00144 or csj:CSK29544_00145 or esa:ESA_03220
Subsystem: pyruvate fermentation to acetate and lactate I

1. Acrylamidase, EC 3.5.1.4
   Acrylamide + H2O -> Acrylate + NH3  (cytosol)
   Genes: vei:Veis_0353 or lagg:B0E33_10030
2. rxn03704, EC 1.13.11.2
   3-Vinylcatechol + O2 -> 2-Hydroxy-6-oxoocta-2,4,7-trienoate + H+  (cytosol)
   Genes: shum:STHU_43530
Subsystem: Styrene degradation

1. 1-deoxy-1-imino-D-erythrose 4-phosphate synthase, EC 2.2.1.1
   Aminofructose 6-phosphate + ribose-5-phosphate <-> Iminoerythrose 4-phosphate + Sedoheptulose7-phosphate  (cytosol)
   Genes: apv:Apar_0129 or esa:ESA_00788 or csk:ES15_0680
Subsystem: Biosynthesis of ansamycins

1. 3-Ketolactose Hydrolase, EC 3.2.1.23
   3-Ketolactose + H2O <-> 3-Keto-beta-D-galactose + beta-D-Glucose  (cytosol)
   Genes: pmw:B2K_29645 or lrs:PX52LOC_03356 or kpnk:BN49_2708 or fgg:FSB75_17425 or csj:CSK29544_04272
Subsystem: lactose degradation II

1. Carbonic acid hydro-lyase, EC 4.2.1.1
   H+ + H2CO3 <-> H2O + CO2  (cytosol)
   Genes: acom:CEW83_16885 or sur:STAUR_2177 or esa:ESA_02959 or mfla:GO485_26840 or esa:ESA_03206 or dey:HYN24_00520 or mrm:A7982_13556
Subsystem: cyanate degradation

1. R09354
   Plicamycin -> 4'-keto-mithramycin + 2 H+  (cytosol)
   Genes: ag:CAK50787
Subsystem: Biosynthesis of type II polyketide products

1. R06113, EC 3.2.1.122, 3.2.1.93
   H2O + Trehalose 6-phosphate <-> beta-D-Glucose + beta-D-Glucose 6-phosphate  (cytosol)
   Genes: esa:ESA_03956 or csj:CSK29544_01945 or csj:CSK29544_01535
Subsystem: trehalose degradation I (low osmolarity)

1. Udp-N-Acetyl-D-Glucosamine:Undecaprenyl-Phosphate N-Acetyl-D-Glucosamine Phosphotransferase, EC 2.7.8.33
   Undecaprenylphosphate + UDP-N-acetylglucosamine <-> Undecaprenyl diphospho N-acetyl-glucosamine + UMP  (cytosol)
   Genes: gur:Gura_3046 or esa:ESA_03774
Subsystem: enterobacterial common antigen biosynthesis

1. Atech2, EC 4.2.1.119, 4.2.1.17, 4.2.1.55
   3-Hydroxybutanoyl-CoA <-> H2O + Crotonyl-CoA  (cytosol)
   Genes: dex:HWD60_13890
Subsystem: unsaturated, even numbered fatty acid beta-oxidation

1. Cmp-3-Deoxy-D-Manno-Oct-2-Ulosonate:(Kdo)2-Lipid Iva 3-Deoxy-D-Manno-Oct-2-Ulosonate Transferase [(2->8) Glycosidic Bond-Forming], EC 2.4.99.14
   CMP-KDO + kdo2-lipid iva <-> Kdo3-lipid IVA + CMP + H+  (cytosol)
   Genes: hhl:Halha_2401 or csj:CSK29544_01024 or hor:Hore_18890
Subsystem: Kdo transfer to lipid IVA III (Chlamydia)

1. rxn11510, EC 2.7.1.-, 2.7.1.218
   fructoselysine + ATP <-> Fructoselysine 6-phosphate + ADP + H+  (cytosol)
   Genes: csj:CSK29544_01247
Subsystem: fructoselysine and psicoselysine degradation

1. Propionate--Coa Ligase, EC 6.2.1.1, 6.2.1.17
   ATP + CoA + Propionate -> PPi + AMP + H+ + Propionyl-CoA  (cytosol)
   Genes: lok:Loa_02491 or hyb:Q5W_03760 or csz:CSSP291_00555
Subsystem: beta-alanine biosynthesis II

1. Propanoyl-Coa:Nadp+ 2-Oxidoreductase, Nucleus, EC 1.3.1.-, 1.3.1.84
   NADP + Propionyl-CoA <-> NADPH + H+ + Acrylyl-CoA  (cytosol)
   Genes: csj:CSK29544_00617
Subsystem: Carbon fixation pathways in prokaryotes

1. 3-Hydroxybutanoate:Nad+ Oxidoreductase, Glyoxysome, EC 1.1.1.30
   (R)-3-Hydroxybutanoate + NAD <-> Acetoacetate + NADH + H+  (cytosol)
   Genes: ncb:C0V82_03815
Subsystem: Synthesis and degradation of ketone bodies

1. Glutathione: 15-HPETE oxidoreductase, EC 1.11.1.9
   15(S)-HPETE + 2 GSH -> Oxidized glutathione + 15(S)-HETE + H2O  (cytosol)
   Genes: csj:CSK29544_03403
2. Glutathione: 5-HPETE oxidoreductase, EC 1.11.1.9
   5(S)-HPETE + 2 GSH -> 5-HETE + H2O + Oxidized glutathione  (cytosol)
   Genes: csj:CSK29544_03403
Subsystem: Arachidonic acid metabolism

1. R05506, EC 2.3.1.-, 2.3.1.16
   Benzoyl acetyl-CoA + CoA <-> Acetyl-CoA + Benzoyl-CoA  (cytosol)
   Genes: csj:CSK29544_00676 or csj:CSK29544_02190
Subsystem: Ethylbenzene degradation

1. N-Acetyl-D-galactosaminyl-(N-acetylneuraminyl)-D-galactosyl-D- glucosylceramide N-acetylhexosaminohydrolase, EC 3.2.1.52
   GM2 + H2O <-> N-Acetyl-beta-D-galactosamine + GM3  (cytosol)
   Genes: csj:CSK29544_03951
Subsystem: Glycosphingolipid biosynthesis - ganglio series

1. Isochorismate pyruvate-hydrolase, EC 3.3.2.1
   H2O + Isochorismate <-> 2,3-Dihydroxy-2,3-dihydrobenzoate + Pyruvate  (cytosol)
   Genes: minf:MESINF_1445 or csj:CSK29544_02010
2. (2S,3S)-2,3-dihydro-2,3-dihydroxybenzoate:NAD+ oxidoreductase, EC 1.3.1.28
   NAD + 2,3-Dihydroxy-2,3-dihydrobenzoate -> 2,3-Dihydroxybenzoate + NADH + H+  (cytosol)
   Genes: csj:CSK29544_02011
Subsystem: Biosynthesis of siderophore group nonribosomal peptides

1. acetyl-CoA:demethylphosphinothricin N-acetyltransferase, EC 2.3.1.-, 2.3.1.183
   Demethylphosphinothricin + Acetyl-CoA <-> N-Adpt + CoA + H+  (cytosol)
   Genes: vph:VPUCM_1431 or sxi:SXIM_43020
Subsystem: Phosphonate and phosphinate metabolism

1. Dtdp-3-Amino-3,6-Dideoxy-Alpha-D-Galactopyranose:2-Oxoglutarate Aminotransferase, EC 2.6.1.90
   dTDP-3-amino-3,6-dideoxy-alpha-D-galactopyranose + 2-Oxoglutarate <-> TDP-3-keto-6-deoxy--alphaD-galactose + L-Glutamate  (cytosol)
   Genes: ag:AAS55722
Subsystem: dTDP-3-acetamido-alpha-D-fucose biosynthesis

1. D-Ribose Pyranase, EC 5.-.-.-, 5.4.99.-, 5.4.99.62
   Ribose <-> beta-D-Ribofuranose  (cytosol)
   Genes: esa:ESA_04022
Subsystem: ribose phosphorylation

1. rxn03327, EC 1.21.3.1
   ACV + O2 -> Isopenicillin N + 2 H2O  (cytosol)
   Genes: sclf:BB341_07795
Subsystem: Penicillin and cephalosporin biosynthesis

1. 3-Hydroxy-9,10-Secoandrosta-1,3,5(10)-Triene-9,17-Dione,Fmnh2:Oxygen Oxidoreductase, EC 1.14.14.12
   3-HSA + O2 + FMNH2 -> 3,4-Dihydroxy-9,10-secoandrosta-1,3,5(10)-triene-9,17-dione + H2O + FMN  (cytosol)
   Genes: pmad:BAY61_10970
2. Cholesterol:Nad+ 3-Oxidoreductase, EC 1.1.1.145, 5.3.3.1
   Cholesterol + NAD <-> Cholestenone + NADH + H+  (cytosol)
   Genes: kbs:EPA93_33540
Subsystem: Steroid degradation

1. trans-Aconitate delta2-delta3-isomerase, EC 5.3.3.7
   trans-Aconitate <-> cis-Aconitate  (cytosol)
   Genes: ppv:NJ69_14215
Subsystem: itaconate biosynthesis II

1. Trans-Rxn0-239.Cp
   Nitrite [extracellular] + Nitrate [extracellular] <-> Nitrite [cytosol] + Nitrate [cytosol]
Subsystem: nitrate reduction I (denitrification)

1. Dihydrodipicolinic Acid Synthase, EC 4.2.1.52
   Pyruvate + L-Aspartate4-semialdehyde -> 2 H2O + H+ + Dihydrodipicolinate  (cytosol)
Subsystem: L-lysine biosynthesis I

1. RXN-9458.ce
   2 Fe2+ [extracellular] <-> 2 Fe2+ [cytosol]
Subsystem: iron reduction and absorption

1. choline transport via diffusion (extracellular to periplasm)
   Choline [extracellular] <-> Choline [cytosol]
Subsystem: type IV lipoteichoic acid biosynthesis (S. pneumoniae)

1. D-glucose transport in via proton symport
   D-Glucose [extracellular] + H+ [extracellular] <-> D-Glucose [cytosol] + H+ [cytosol]
Subsystem: 1,3-propanediol biosynthesis (engineered)